Parabacteroides_distasonis (ChildrenGutMicrobialGEMs): Pyrimidine metabolism
Organism: Parabacteroides distasonis
44 reactions.

reaction | equation | compartment | EC | gene rule | PMID
ATP:nucleoside-diphosphate phosphatransferase | ATP + dUDP ⇌ ADP + dUTP | cytosol | 2.7.4.6 | - | -
dUTP nucleotidohydrolase | H2O + dUTP → PPi + dUMP | cytosol | 3.6.1.19 | - | -
ATP:deoxyuridine 5'-phosphotransferase | ATP + Deoxyuridine ⇌ ADP + dUMP | cytosol | 2.7.1.21 | - | -
5,10-Methylenetetrahydrofolate:dUMP C-methyltransferase | dUMP + 5-10-Methylenetetrahydrofolate → dTMP + Dihydrofolate | cytosol | 2.1.1.45 | - | -
ATP:thymidine 5'-phosphotransferase | ATP + Thymidine ⇌ ADP + dTMP | cytosol | 2.7.1.21 | - | -
Thymidylate 5'-phosphohydrolase | H2O + dTMP → H+ + Phosphate + Thymidine | cytosol | 3.1.3.35 | - | -
ATP:dTMP phosphotransferase | ATP + dTMP → ADP + dTDP | cytosol | 2.7.4.12 | unknown gene | -
ATP:nucleoside-diphosphate phosphatransferase | ATP + dTDP ⇌ ADP + TTP | cytosol | 2.7.4.6 | - | -
5'-nucleotidase (dUMP) | H2O + dUMP → H+ + Phosphate + Deoxyuridine | cytosol | 3.1.3.5 | - | -
deoxyuridine:orthophosphate 2-deoxy-D-ribosyltransferase | H+ + Phosphate + Deoxyuridine ⇌ deoxyribose-1-phosphate + Uracil | cytosol | 2.4.2.1 | - | -
5,6-Dihydrouracil:NADP+ oxidoreductase | NADP + Hydrouracil ⇌ H+ + NADPH + Uracil | cytosol | 1.3.1.2 | - | -
Uracil hydro-lyase (adding D-ribose 5-phosphate) | ribose-5-phosphate + Uracil → H2O + Pseudouridine 5'-phosphate | cytosol | 4.2.1.70 | - | -
2',3'-Cyclic CMP 3'-nucleotidohydrolase | H2O + 2',3'-Cyclic CMP → 3'-CMP | cytosol | 3.1.4.16 | - | -
ATP:nucleoside-diphosphate phosphatransferase | ATP + UDP ⇌ ADP + UTP | cytosol | 2.7.4.6 | - | -
UTP:ammonia ligase(ADP-forming) | ATP + NH3 + UTP ⇌ 2 H+ + ADP + Phosphate + CTP | cytosol | 6.3.4.2 | - | -
ATP:nucleoside-diphosphate phosphatransferase | ATP + CDP ⇌ ADP + CTP | cytosol | 2.7.4.6 | - | -
Ribonucleotide reductase: CTP | trdrd + CTP → H2O + trdox + dCTP | cytosol | 1.17.4.2 | - | -
ATP:nucleoside-diphosphate phosphatransferase | ATP + dCDP ⇌ ADP + dCTP | cytosol | 2.7.4.6 | - | -
TRDR | H+ + trdox + NADPH ⇌ trdrd + NADP | cytosol | 1.6.4.5 | - | -
Ribonucleotide reductase: UTP | trdrd + UTP → H2O + trdox + dUTP | cytosol | 1.17.4.2 | - | -
UTP:cytidine 5'-phosphotransferase | Cytidine + UTP ⇌ CMP + UDP | cytosol | 2.7.1.48 | - | -
UTP:ammonia ligase(ADP-forming) | ATP + H2O + L-Glutamine + UTP → 2 H+ + ADP + Phosphate + L-Glutamate + CTP | cytosol | 6.3.4.2 | - | -
ATP:CMP phosphotransferase | ATP + dCMP ⇌ ADP + dCDP | cytosol | 2.7.4.14 | - | -
(S)-Dihydroorotate:oxygen oxidoreductase | O2 + S-Dihydroorotate → H2O2 + Orotate | cytosol | 1.3.3.1 | - | -
Orotidine-5'-phosphate:pyrophosphate phosphoribosyltransferase | PRPP + Orotate → PPi + Orotidylic acid | cytosol | 2.4.2.10 | - | -
Orotidine-5'-phosphate carboxy-lyase | H+ + Orotidylic acid → CO2 + UMP | cytosol | 4.1.1.23 | - | -
Uridine 5'-monophosphate phosphohydrolase | H2O + UMP → H+ + Phosphate + Uridine | cytosol | 3.1.3.5 | - | -
Cytidine aminohydrolase | H+ + H2O + Cytidine ⇌ NH3 + Uridine | cytosol | 3.5.4.5 | - | -
ITP:uridine 5'-phosphotransferase | Uridine + ITP ⇌ UMP + IDP | cytosol | 2.7.1.48 | - | -
ITP:cytidine 5'-phosphotransferase | Cytidine + ITP ⇌ CMP + IDP | cytosol | 2.7.1.48 | - | -
ATP:uridine 5'-phosphotransferase | ATP + Uridine ⇌ ADP + UMP | cytosol | 2.7.1.48 | - | -
GTP:uridine 5'-phosphotransferase | GTP + Uridine ⇌ GDP + UMP | cytosol | 2.7.1.48 | - | -
Cytidine-5'-monophosphate phosphohydrolase | H2O + CMP → H+ + Cytidine + Phosphate | cytosol | 3.1.3.5 | - | -
GTP:cytidine 5'-phosphotransferase | Cytidine + GTP ⇌ CMP + GDP | cytosol | 2.7.1.- | - | -
ATP:cytidine 5'-phosphotransferase | ATP + Cytidine ⇌ ADP + CMP | cytosol | 2.7.1.- | - | -
ATP:CMP phosphotransferase | ATP + CMP ⇌ ADP + CDP | cytosol | 2.7.4.14 | - | -
2',3'-Cyclic UMP 3'-nucleotidohydrolase | H2O + 2',3'-Cyclic UMP → 3'-UMP | cytosol | 3.1.4.16 | - | -
2'-Deoxycytidine 5'-monophosphate phosphohydrolase | H2O + dCMP → H+ + Phosphate + Deoxycytidine | cytosol | 3.1.3.- | - | -
Deoxycytidine aminohydrolase | H+ + H2O + Deoxycytidine → NH3 + Deoxyuridine | cytosol | 3.5.4.14 | - | -
(S)-Dihydroorotate amidohydrolase | H2O + S-Dihydroorotate ⇌ H+ + N-Carbamoyl-L-aspartate | cytosol | 3.5.2.3 | - | -
5,6-Dihydrothymine:NADP+ oxidoreductase | NADP + Dihydrothymine ⇌ H+ + NADPH + Thymine | cytosol | 1.3.1.2 | - | -
Carbon-dioxide:L-glutamine amido-ligase (ADP-forming, | 2 ATP + H2O + H2CO3 + L-Glutamine → H+ + 2 ADP + Phosphate + L-Glutamate + Carbamoylphosphate | cytosol | 6.3.5.5 | - | -
Carbamoyl-phosphate:L-aspartate carbamoyltransferase | L-Aspartate + Carbamoylphosphate → 2 H+ + Phosphate + N-Carbamoyl-L-aspartate | cytosol | 2.1.3.2 | - | -
dCMP aminohydrolase | H+ + H2O + dCMP → NH3 + dUMP | cytosol | 3.5.4.12 | - | -